Lipopolysaccharide Biosynthesis / Recycling in an organism or community that the file does not name
Subsystem of jmc_EC_iJO_KO (jeremymchacon/comets_protocols), a genome-scale metabolic model of an organism or community that the file does not name. It holds 71 reactions.
The model file names no subsystems; reactions are grouped by the subsystem or pathway that their identifiers have in BiGG, VMH, KEGG or MetaCyc, so a group may be only a fragment of its pathway.

reaction | equation | compartment | EC | gene rule | PMID
UAGAAT: UDP-N-acetylglucosamine acyltransferase | UDP-N-acetyl-D-glucosamine + (R)-3-Hydroxytetradecanoyl-[acyl-carrier protein] <=> UDP-3-O-(3-hydroxytetradecanoyl)-N-acetylglucosamine + ACP | cytosol | 2.3.1.129 | - | -
UHGADA: UDP-3-O-acetylglucosamine deacetylase | H2O + UDP-3-O-(3-hydroxytetradecanoyl)-N-acetylglucosamine => Acetate + UDP-3-O-(3-hydroxytetradecanoyl)-D-glucosamine | cytosol | 3.5.1.108 | - | -
U23GAAT: UDP-3-O-(3-hydroxymyristoyl)glucosamine acyltransferase | UDP-3-O-(3-hydroxytetradecanoyl)-D-glucosamine + (R)-3-Hydroxytetradecanoyl-[acyl-carrier protein] => UDP-2,3-bis(3-hydroxytetradecanoyl)glucosamine + ACP + H+ | cytosol | 2.3.1.191 | - | -
LPADSS: Lipid A disaccaride synthase | 2,3-Bis(3-hydroxytetradecanoyl)-beta-D-glucosaminyl 1-phosphate + UDP-2,3-bis(3-hydroxytetradecanoyl)glucosamine => H+ + Lipid A Disaccharide + UDP C9H11N2O12P2 | cytosol | 2.4.1.182 | - | -
TDSK: Tetraacyldisaccharide 4'kinase | Lipid A Disaccharide + ATP C10H12N5O13P3 => 2,3,2'3'-Tetrakis(beta-hydroxymyristoyl)-D-glucosaminyl-1,6-beta-D-glucosamine 1,4'-bisphosphate + ADP C10H12N5O10P2 + H+ | cytosol | 2.7.1.130 | - | -
MOAT: 3-deoxy-D-manno-octulosonic acid transferase | CMP-3-deoxy-D-manno-octulosonate + 2,3,2'3'-Tetrakis(beta-hydroxymyristoyl)-D-glucosaminyl-1,6-beta-D-glucosamine 1,4'-bisphosphate => KDO-lipid IV(A) + CMP C9H12N3O8P + H+ | cytosol | 2.4.99.12 | - | -
MOAT2: 3-deoxy-D-manno-octulosonic acid transferase | CMP-3-deoxy-D-manno-octulosonate + KDO-lipid IV(A) => CMP C9H12N3O8P + H+ + KDO(2)-lipid IV(A) | cytosol | 2.4.99.13 | - | -
EDTXS1: Endotoxin Synthesis (lauroyl transferase) | KDO(2)-lipid IV(A) + Dodecanoyl-ACP (n-C12:0ACP) => KDO(2)-lipid IV(A) with laurate + ACP | cytosol | 2.3.1.241 | - | -
EDTXS2: Endotoxin Synthesis (myristoyl transferase) | KDO(2)-lipid IV(A) with laurate + Myristoyl-ACP (n-C14:0ACP) => KDO(2)-lipid (A) + ACP | cytosol | 2.3.1.243 | - | -
HEPT1: Heptosyltransferase I (LPS core synthesis) | adphep-LD + KDO(2)-lipid (A) => Heptosyl-kdo2-lipidA + ADP C10H12N5O10P2 + H+ | cytosol | 2.4 | - | -
HEPT2: Heptosyltransferase II (LPS core synthesis) | adphep-LD + Heptosyl-kdo2-lipidA => ADP C10H12N5O10P2 + H+ + Heptosyl-heptosyl-kdo2-lipidA | cytosol | 2 | - | -
HEPK1: LPS heptose kinase I (LPS core synthesis) | Heptosyl-heptosyl-kdo2-lipidA + ATP C10H12N5O13P3 => Phospho-heptosyl-heptosyl-kdo2-lipidA + ADP C10H12N5O10P2 + H+ | cytosol | - | - | -
HEPT3: Heptosyltransferase III (LPS core synthesis) | adphep-LD + Phospho-heptosyl-heptosyl-kdo2-lipidA => ADP C10H12N5O10P2 + H+ + Heptosyl-phospho-heptosyl-heptosyl-kdo2-lipidA | cytosol | - | - | -
HEPK2: LPS heptose kinase II (LPS core synthesis) | Heptosyl-phospho-heptosyl-heptosyl-kdo2-lipidA + ATP C10H12N5O13P3 => Phospho-heptosyl-phospho-heptosyl-heptosyl-kdo2-lipidA + ADP C10H12N5O10P2 + H+ | cytosol | - | - | -
MOAT3C: 3-deoxy-D-manno-octulosonic acid transferase III (LPS core biosynthesis) | CMP-3-deoxy-D-manno-octulosonate + Phospho-heptosyl-phospho-heptosyl-heptosyl-kdo2-lipidA => Kdo-phospho-heptosyl-phospho-heptosyl-heptosyl-kdo2-lipidA + CMP C9H12N3O8P + H+ | cytosol | - | - | -
RHAT1: Rhamnosyltransferase I (LPS core biosynthesis) | DTDP-L-rhamnose + Kdo-phospho-heptosyl-phospho-heptosyl-heptosyl-kdo2-lipidA => Inner core oligosaccharide lipid A (E coli) + DTDP C10H13N2O11P2 + H+ | cytosol | - | - | -
GLCTR1: Glucosyltransferase I (LPS core synthesis) | Inner core oligosaccharide lipid A (E coli) + UDPglucose => Glucosyl-inner core oligosaccharide lipid A + H+ + UDP C9H11N2O12P2 | cytosol | - | - | -
GALT1: Galactosyltransferase I (LPS core synthesis) | Glucosyl-inner core oligosaccharide lipid A + UDPglucose => Galactosyl-glucosyl-inner core oligosaccharide lipid A + H+ + UDP C9H11N2O12P2 | cytosol | - | - | -
GLCTR2: Glucosyltransferase II (LPS core synthesis) | Galactosyl-glucosyl-inner core oligosaccharide lipid A + UDPglucose => Glucosyl-galactosyl-glucosyl-inner core oligosaccharide lipid A + H+ + UDP C9H11N2O12P2 | cytosol | - | - | -
GLCTR3: Glucosyltransferase III (LPS core synthesis) | Glucosyl-galactosyl-glucosyl-inner core oligosaccharide lipid A + UDPglucose => Glucosyl-glucosyl-galactosyl-glucosyl-inner core oligosaccharide lipid A + H+ + UDP C9H11N2O12P2 | cytosol | - | - | -
HEPT4: Heptosyltransferase IV (LPS core synthesis) | Glucosyl-glucosyl-galactosyl-glucosyl-inner core oligosaccharide lipid A + adphep-LD => ADP C10H12N5O10P2 + Core oligosaccharide lipid A + H+ | cytosol | 2.4.1.56 | - | -
COLIPAabcpp: Core oligosaccharide lipid A transport via ABC system (periplasm) | Core oligosaccharide lipid A [cytosol] + ATP C10H12N5O13P3 [cytosol] + H2O [cytosol] => Core oligosaccharide lipid A [periplasm] + ADP C10H12N5O10P2 [cytosol] + H+ [cytosol] + Phosphate [cytosol] | several | - | - | -
COLIPAabctex: Core oligosaccharide lipid A transport via ABC system (periplasm to extracellular) | ATP C10H12N5O13P3 [cytosol] + H2O [cytosol] + Core oligosaccharide lipid A [periplasm] => ADP C10H12N5O10P2 [cytosol] + H+ [cytosol] + Phosphate [cytosol] + Core oligosaccharide lipid A [extracellular space] | several | - | - | -
LIPAHT2ex: Core oligosaccharide lipid A:hexadecanoate transferase (n-C16:0) (extracellular membrane) | Hexadecanoate (n-C16:0) + Core oligosaccharide lipid A + H+ => H2O + Hepta-acylated core oligosaccharide lipid A (E. coli) | extracellular space | - | - | -
LA4NTpp | Core oligosaccharide lipid A + Undecaprenyl phosphate-4-amino-4-deoxy-L-arabinose => 4-Amino-4-deoxy-L-arabinose modified core oligosaccharide lipid A + Undecaprenyl phosphate | periplasm | - | - | -
ACOLIPAabctex: Arabinose modified core oligosaccharide lipid A transport via ABC system (periplasm to extracellular) | 4-Amino-4-deoxy-L-arabinose modified core oligosaccharide lipid A [periplasm] + ATP C10H12N5O13P3 [cytosol] + H2O [cytosol] => 4-Amino-4-deoxy-L-arabinose modified core oligosaccharide lipid A [extracellular space] + ADP C10H12N5O10P2 [cytosol] + H+ [cytosol] + Phosphate [cytosol] | several | - | - | -
UDCPPtppi: Undecaprenyl phosphate transport (cytoplasm to periplasm) | Undecaprenyl phosphate [periplasm] => Undecaprenyl phosphate [cytosol] | several | - | - | -
UPLA4FNT: Undecaprenyl phosphate-L-Ara4FN transferase | Undecaprenyl phosphate + Uridine 5''-diphospho-{beta}-4-deoxy-4-formamido-L-arabinose => Undecaprenyl phosphate-4-amino-4-formyl-L-arabinose + UDP C9H11N2O12P2 | cytosol | - | - | -
UPLA4FNF: Undecaprenyl phosphate-L-Ara4FN formylase | Undecaprenyl phosphate-4-amino-4-formyl-L-arabinose + H2O => Undecaprenyl phosphate-4-amino-4-deoxy-L-arabinose + Formate | cytosol | - | - | -
ULA4Ntppi: Transport (cytoplasm to periplasm) | Undecaprenyl phosphate-4-amino-4-deoxy-L-arabinose [cytosol] => Undecaprenyl phosphate-4-amino-4-deoxy-L-arabinose [periplasm] | several | - | - | -
COLIPAKpp: Lipid A core kinase (periplasm) | Undecaprenyl diphosphate + Core oligosaccharide lipid A => Core oligosaccharide lipid A diphosphate + Undecaprenyl phosphate | periplasm | - | - | -
COLIPAPabctex: Core oligosaccharide lipid A diphosphate transport via ABC system (periplasm to extracellular) | Core oligosaccharide lipid A diphosphate [periplasm] + ATP C10H12N5O13P3 [cytosol] + H2O [cytosol] => Core oligosaccharide lipid A diphosphate [extracellular space] + ADP C10H12N5O10P2 [cytosol] + H+ [cytosol] + Phosphate [cytosol] | several | - | - | -
ECA4OALpp: Enterobacterial common antigen (x4) O-antigen ligase (periplasm) | (enterobacterial common antigen)x4 undecaprenyl-diphosphate + Core oligosaccharide lipid A => (enterobacterial common antigen)x4 core oligosaccharide lipid A + H+ + Undecaprenyl diphosphate | periplasm | - | - | -
ECA4COLIPAabctex: Enterobacterial common antigen (x4) core oligosaccharide lipid A transport via ABC system (periplasm to extracellular) | (enterobacterial common antigen)x4 core oligosaccharide lipid A [periplasm] + ATP C10H12N5O13P3 [cytosol] + H2O [cytosol] => (enterobacterial common antigen)x4 core oligosaccharide lipid A [extracellular space] + ADP C10H12N5O10P2 [cytosol] + H+ [cytosol] + Phosphate [cytosol] | several | - | - | -
O16A4Lpp: O16 anitgen (x4) ligase (periplasm) | (O16 antigen)x4 undecaprenyl diphosphate + Core oligosaccharide lipid A => H+ + (O16 antigen)x4 core oligosaccharide lipid A + Undecaprenyl diphosphate | periplasm | - | - | -
O16A4COLIPAabctex: O16 antigen (x4) core oligosaccharide lipid A transport via ABC system (periplasm to extracellular) | (O16 antigen)x4 core oligosaccharide lipid A [periplasm] + ATP C10H12N5O13P3 [cytosol] + H2O [cytosol] => (O16 antigen)x4 core oligosaccharide lipid A [extracellular space] + ADP C10H12N5O10P2 [cytosol] + H+ [cytosol] + Phosphate [cytosol] | several | - | - | -
LIPAabcpp: Lipid A transport via ABC system (periplasm) | ATP C10H12N5O13P3 [cytosol] + H2O [cytosol] + KDO(2)-lipid (A) [cytosol] => KDO(2)-lipid (A) [periplasm] + ADP C10H12N5O10P2 [cytosol] + H+ [cytosol] + Phosphate [cytosol] | several | - | - | -
LIPAabctex: Lipid A transport via ABC system (periplasm to extracellular) | ATP C10H12N5O13P3 [cytosol] + H2O [cytosol] + KDO(2)-lipid (A) [periplasm] => KDO(2)-lipid (A) [extracellular space] + ADP C10H12N5O10P2 [cytosol] + H+ [cytosol] + Phosphate [cytosol] | several | - | - | -
LIPAHTex: Lipid A:hexadecanoate transferase (n-C16:0) (extracellular membrane) | H+ + Hexadecanoate (n-C16:0) + KDO(2)-lipid (A) => Hepta-acylated KDO(2)-lipid (A) + H2O | extracellular space | - | - | -
PETNT161pp: Phosphoethanolamine transferase (c-C16:1) | KDO(2)-lipid (A) + Phosphatidylethanolamine (dihexadec-9enoyl, n-C16:1) => 1,2-Diacyl-sn-glycerol (dihexadec-9-enoyl, n-C16:1) + Phosphoethanolamine KDO(2)-lipid (A) | periplasm | - | - | -
ENLIPAabctex: Phosphoethanolamine lipid A transport via ABC system (periplasm to extracellular) | Phosphoethanolamine KDO(2)-lipid (A) [periplasm] + ATP C10H12N5O13P3 [cytosol] + H2O [cytosol] => Phosphoethanolamine KDO(2)-lipid (A) [extracellular space] + ADP C10H12N5O10P2 [cytosol] + H+ [cytosol] + Phosphate [cytosol] | several | - | - | -
PETNT181pp: Phosphoethanolamine transferase (c-C16:1) | KDO(2)-lipid (A) + Phosphatidylethanolamine (dioctadec-11-enoyl, n-C18:1) => 1,2-Diacyl-sn-glycerol (dioctadec-11-enoyl, n-C18:1) + Phosphoethanolamine KDO(2)-lipid (A) | periplasm | - | - | -
EDTXS3: Endotoxin Synthesis (palmitoleoyl ACP) | Cis-hexadec-9-enoyl-[acyl-carrier protein] (n-C16:1) + KDO(2)-lipid IV(A) => KDO(2)-lipid IV(A) with palmitoleoyl + ACP | cytosol | - | - | -
EDTXS4: Endotoxin Synthesis (myristoyl transferase) | KDO(2)-lipid IV(A) with palmitoleoyl + Myristoyl-ACP (n-C14:0ACP) => Cold adapted KDO(2)-lipid (A) + ACP | cytosol | - | - | -
LIPACabcpp: Lipid (cold) A transport via ABC system (periplasm) | ATP C10H12N5O13P3 [cytosol] + H2O [cytosol] + Cold adapted KDO(2)-lipid (A) [cytosol] => ADP C10H12N5O10P2 [cytosol] + H+ [cytosol] + Phosphate [cytosol] + Cold adapted KDO(2)-lipid (A) [periplasm] | several | - | - | -
CLIPAabctex: Cold lipid A transport via ABC system (periplasm to extracellular) | Cold adapted KDO(2)-lipid (A) [periplasm] + ATP C10H12N5O13P3 [cytosol] + H2O [cytosol] => Cold adapted KDO(2)-lipid (A) [extracellular space] + ADP C10H12N5O10P2 [cytosol] + H+ [cytosol] + Phosphate [cytosol] | several | - | - | -
USHD: UDP-sugar hydrolase | H2O + UDP-2,3-bis(3-hydroxytetradecanoyl)glucosamine => 2 H+ + 2,3-Bis(3-hydroxytetradecanoyl)-beta-D-glucosaminyl 1-phosphate + UMP C9H11N2O9P | cytosol | 3.6.1.54 | - | -
O16AT: Rhamanosyl-N-acetylglucosamyl-undecaprenyl diphosphate O-acetyltransferase (LPS O16 antigen biosynthesis) | Rhamanosyl-N-acetylglucosamyl-undecaprenyl diphosphate + Acetyl-CoA => O-acetyl-rhamanosyl-N-acetylglucosamyl-undecaprenyl diphosphate + Coenzyme A | cytosol | - | - | -
O16GLCT1: Glucosyltransferase I (LPS O16 antigen biosynthesis) | UDPglucose + O-acetyl-rhamanosyl-N-acetylglucosamyl-undecaprenyl diphosphate => Glucosyl-O-acetyl-rhamanosyl-N-acetylglucosamyl-undecaprenyl diphosphate + H+ + UDP C9H11N2O12P2 | cytosol | - | - | -
O16GALFT: Galactofuranosyltransferase (LPS O16 antigen biosynthesis) | UDP-D-galacto-1,4-furanose + Glucosyl-O-acetyl-rhamanosyl-N-acetylglucosamyl-undecaprenyl diphosphate => Galactofuranosyl-glucosyl-O-acetyl-rhamanosyl-N-acetylglucosamyl-undecaprenyl diphosphate + H+ + UDP C9H11N2O12P2 | cytosol | - | - | -
O16GLCT2: Glucosyltransferase II (LPS O16 antigen biosynthesis) | Galactofuranosyl-glucosyl-O-acetyl-rhamanosyl-N-acetylglucosamyl-undecaprenyl diphosphate + UDPglucose => O16 antigen undecaprenyl diphosphate + H+ + UDP C9H11N2O12P2 | cytosol | - | - | -
O16AUNDtpp: O16 antigen (flippase, cytoplasm to periplasm) | O16 antigen undecaprenyl diphosphate [cytosol] => O16 antigen undecaprenyl diphosphate [periplasm] | several | - | - | -
O16AP1pp: O16 antigen polymerase (periplasm) | 2 O16 antigen undecaprenyl diphosphate => (O16 antigen)x2 undecaprenyl diphosphate + H+ + Undecaprenyl diphosphate | periplasm | - | - | -
O16AP2pp: O16 antigen polymerase (periplasm) | (O16 antigen)x2 undecaprenyl diphosphate + O16 antigen undecaprenyl diphosphate => (O16 antigen)x3 undecaprenyl diphosphate + H+ + Undecaprenyl diphosphate | periplasm | - | - | -
O16AP3pp: O16 antigen polymerase (periplasm) | (O16 antigen)x3 undecaprenyl diphosphate + O16 antigen undecaprenyl diphosphate => H+ + (O16 antigen)x4 undecaprenyl diphosphate + Undecaprenyl diphosphate | periplasm | - | - | -
K2L4Aabctex: KDO(2)-lipid IV A transport via ABC system (periplasm to extracellular) | ATP C10H12N5O13P3 [cytosol] + H2O [cytosol] + KDO(2)-lipid IV(A) [periplasm] => ADP C10H12N5O10P2 [cytosol] + H+ [cytosol] + Phosphate [cytosol] + KDO(2)-lipid IV(A) [extracellular space] | several | - | - | -
KDOPS: 3-deoxy -D-manno-octulosonic -acid 8-phosphate synthase | D-Arabinose 5-phosphate + H2O + Phosphoenolpyruvate => 3-Deoxy-D-manno-octulosonate 8-phosphate + Phosphate | cytosol | 2.5.1.55 | - | -
KDOPP: 3-deoxy-manno-octulosonate-8-phosphatase | H2O + 3-Deoxy-D-manno-octulosonate 8-phosphate => 3-Deoxy-D-manno-2-octulosonate + Phosphate | cytosol | 3.1.3.45 | - | -
KDOCT2: 3-deoxy-manno-octulosonate cytidylyltransferase | 3-Deoxy-D-manno-2-octulosonate + CTP C9H12N3O14P3 => CMP-3-deoxy-D-manno-octulosonate + Diphosphate | cytosol | 2.7.7.38 | - | -
UDPGDC: UDP-glucuronate C-4'' decarboxylase | UDP-D-glucuronate + Nicotinamide adenine dinucleotide => CO2 + Nicotinamide adenine dinucleotide - reduced + UDP-4-keto-pyranose | cytosol | 1.1.1.305 | - | -
UDPKAAT: UDP-4''-ketopentose:UDP-4-amino-4-deoxy-L-arabinose aminotransferase | UDP-4-keto-pyranose + glu-L <=> 2-Oxoglutarate + Uridine 5''-diphospho-{beta}-4-deoxy-4-amino-L-arabinose | cytosol | 2.6.1.87 | - | -
ULA4NFT: UDP-L-Ara4N formyltransferase | Uridine 5''-diphospho-{beta}-4-deoxy-4-amino-L-arabinose + 10-Formyltetrahydrofolate => Uridine 5''-diphospho-{beta}-4-deoxy-4-formamido-L-arabinose + H+ + 5,6,7,8-Tetrahydrofolate | cytosol | 2.1.2.13 | - | -
S7PI: Sedoheptulose 7-phosphate isomerase | Sedoheptulose 7-phosphate => D-Glycero-D-manno-heptose 7-phosphate | cytosol | 5.3.1.28 | - | -
GMHEPK: D-glycero-D-manno-heptose 7-phosphate kinase | D-Glycero-D-manno-heptose 7-phosphate + ATP C10H12N5O13P3 => D-Glycero-D-manno-heptose 1,7-bisphosphate + ADP C10H12N5O10P2 + H+ | cytosol | - | - | -
GMHEPPA: D-glycero-D-manno-heptose 1,7-bisphosphate phosphatase | D-Glycero-D-manno-heptose 1,7-bisphosphate + H2O => D-Glycero-D-manno-heptose 1-phosphate + Phosphate | cytosol | - | - | -
GMHEPAT: D-glycero-D-manno-hepose 1-phosphate adenyltransferase | D-Glycero-D-manno-heptose 1-phosphate + ATP C10H12N5O13P3 + H+ => adphep-DD + Diphosphate | cytosol | 2.7.7.70 | - | -
AGMHE: ADP-D-glycero-D-manno-heptose epimerase | adphep-DD => adphep-LD | cytosol | 5.1.3.20 | - | -
ECAtpp: Enterobacterial common antigen transferase (flippase, cytoplasm to periplasm) | Undecaprenyl-diphospho N-acetylglucosamine-N-acetylmannosaminuronate-N-acetamido-4,6-dideoxy-D-galactose [cytosol] => Undecaprenyl-diphospho N-acetylglucosamine-N-acetylmannosaminuronate-N-acetamido-4,6-dideoxy-D-galactose [periplasm] | several | - | - | -
ECAP1pp: Enterobacterial common antigen polymerase (periplasm) | 2 Undecaprenyl-diphospho N-acetylglucosamine-N-acetylmannosaminuronate-N-acetamido-4,6-dideoxy-D-galactose => (enterobacterial common antigen)x2 undecaprenyl-diphosphate + H+ + Undecaprenyl diphosphate | periplasm | - | - | -
ECAP2pp: Enterobacterial common antigen polymerase (periplasm) | (enterobacterial common antigen)x2 undecaprenyl-diphosphate + Undecaprenyl-diphospho N-acetylglucosamine-N-acetylmannosaminuronate-N-acetamido-4,6-dideoxy-D-galactose => (enterobacterial common antigen)x3 undecaprenyl-diphosphate + H+ + Undecaprenyl diphosphate | periplasm | - | - | -
ECAP3pp: Enterobacterial common antigen polymerase (periplasm) | (enterobacterial common antigen)x3 undecaprenyl-diphosphate + Undecaprenyl-diphospho N-acetylglucosamine-N-acetylmannosaminuronate-N-acetamido-4,6-dideoxy-D-galactose => (enterobacterial common antigen)x4 undecaprenyl-diphosphate + H+ + Undecaprenyl diphosphate | periplasm | - | - | -